Organism: Homo sapiens
Category: Metabolite Pathway / Metabolic

Summary:
A triglyceride (TG, triacylglycerol, TAG, or triacylglyceride) is an ester derived from glycerol and three fatty acids. Triglycerides are the main constituents of body fat in humans and other animals, as well as vegetable fat. They are also present in the blood to enable the bidirectional transference of adipose fat and blood glucose from the liver, and are a major component of human skin oils. (Wikipedia) De novo biosynthesis of triglycerides is also known as the phosphatidic acid pathway, and it is mainly associated with the liver and adipose tissue. All membrane-localized enzymes are coloured dark green in the image. First, dihydroxyacetone phosphate (or glycerone phosphate) from glycolysis is used by the cytosolic enzyme glycerol-3-phosphate dehydrogenase [NAD(+)] to synthesize sn-glycerol 3-phosphate. Second, the mitochondrial outer membrane enzyme glycerol-3-phosphate acyltransferase esterifies an acyl-group to the sn-1 position of sn-glycerol 3-phosphate to form 1-acyl-sn-glycerol 3-phosphate (lysophosphatidic acid or LPA). The next three steps are localized to the endoplasmic reticulum membrane. The enzyme 1-acyl-sn-glycerol-3-phosphate acyltransferase converts LPA into phosphatidic acid (1,2-diacyl-sn-glycerol 3-phosphate) by esterifying an acyl-group to the sn-2 position of the glycerol backbone. Next, magnesium-dependent phosphatidate phosphatase catalyzes the conversion of phosphatidic acid into diacylglycerol. Last, the enzyme diacylglycerol O-acyltransferase synthesizes triacylglycerol from diacylglycerol and a fatty acyl-CoA.

Reactions:
1. NADH + Dihydroxyacetone phosphate + Hydrogen Ion => NAD + Glycerol 3-phosphate; catalysed by Glycerol-3-phosphate dehydrogenase [NAD(+)], cytoplasmic (GPD1)
2. Myristoleoyl-CoA + Glycerol 3-phosphate => Coenzyme A + LPA(14:1(9Z)/0:0); catalysed by Glycerol-3-phosphate acyltransferase 1, mitochondrial (GPAM)
3. LPA(14:1(9Z)/0:0) + Docosadienoyl-CoA => Coenzyme A + PA(14:1(9Z)/22:2(13Z,16Z)); catalysed by 1-acyl-sn-glycerol-3-phosphate acyltransferase alpha (AGPAT1)
4. PA(14:1(9Z)/22:2(13Z,16Z)) + Water => DG(14:1(9Z)/22:2(13Z,16Z)/0:0) + Phosphate; catalysed by Phosphatidate phosphatase LPIN1 (LPIN1)
5. alpha-Linolenoyl-CoA + DG(14:1(9Z)/22:2(13Z,16Z)/0:0) => Coenzyme A + TG(14:1(9Z)/22:2(13Z,16Z)/18:3(9Z,12Z,15Z)); catalysed by Diacylglycerol O-acyltransferase 1 (DGAT1)

Linked pathways:
Glycolysis via Dihydroxyacetone phosphate

Proteins:
Glycerol-3-phosphate acyltransferase 1, mitochondrial (GPAM, Q9HCL2); Glycerol-3-phosphate dehydrogenase [NAD(+)], cytoplasmic (GPD1, P21695); 1-acyl-sn-glycerol-3-phosphate acyltransferase alpha (AGPAT1, Q99943); Diacylglycerol O-acyltransferase 1 (DGAT1, O75907); Phosphatidate phosphatase LPIN1 (LPIN1, Q14693)

Metabolites:
Coenzyme A; DG(14:1(9Z)/22:2(13Z,16Z)/0:0); Dihydroxyacetone phosphate; Docosadienoyl-CoA; Glycerol 3-phosphate; Hydrogen Ion; LPA(14:1(9Z)/0:0); Myristoleoyl-CoA; NAD; NADH; PA(14:1(9Z)/22:2(13Z,16Z)); Phosphate; TG(14:1(9Z)/22:2(13Z,16Z)/18:3(9Z,12Z,15Z)); Water; alpha-Linolenoyl-CoA

References:
PMID 18238778, PMID 21873652, PMID 16214399, PMID 8944226, PMID 24549054, PMID 7772607, PMID 14702039, PMID 17974005

Pathway: De Novo Triacylglycerol Biosynthesis TG(14:1(9Z)/22:2(13Z,16Z)/18:3(9Z,12Z,15Z)) (SMP0021014, PW021889)